# Protein processing in endoplasmic reticulum - Francisella tularensis subsp. tularensis TIGB03
KEGG pathway ftg04141
Organism: Francisella tularensis subsp. tularensis TIGB03 (Prokaryotes > Bacteria > other Gammaproteobacteria > Francisella)
Derived from the reference map by orthology, which does not show that the pathway is active here.
Class: Genetic Information Processing > Folding, sorting and degradation

## Genes
  htpG1 (FTU_0332): molecular chaperone HtpG [K04079]
  htpG2 (FTU_0415): molecular chaperone HtpG [K04079]
  FTU_1791: HSP20 family protein [K13993]
